L-cysteine biosynthesis VII (from S-sulfo-L-cysteine) in an organism or community that the file does not name
Subsystem of MGYG000318321.gff (ParkinsonLab/ChickenGIT_modeling), a genome-scale metabolic model of an organism or community that the file does not name. It holds 4 reactions and 1 gene.

1. acetyl-CoA:L-serine O-acetyltransferase (rxn00423_c0), EC 2.3.1.30
   Acetyl-CoA + L-Serine -> CoA + O-Acetyl-L-serine  (cytosol)
   Genes: MGYG000318321_27_2164_1541

2. Glutathione:protein-disulfide oxidoreductase (rxn06256_c0), EC 1.8.4.2
   2 GSH + Insulin <-> Oxidized glutathione + Insulin dithiol  (cytosol)

3. Glutathione:protein-disulfide oxidoreductase (rxn06527_c0), EC 1.8.4.2
   Oxidized glutathione + Protein dithiol <-> 2 GSH + Protein disulfide  (cytosol)

4. glutaredoxin reductase (rxn08670_c0), EC 1.8.4.2
   2 GSH + glutaredoxin (oxidized) <-> Oxidized glutathione + glutaredoxin (reduced)  (cytosol)